AGORA2 Escherichia coli 2860650: O-glycan degradation
Organism: Escherichia coli 2860650
5 reactions and 3 genes.

reaction | equation | compartment | EC | gene rule | PMID
GD1BS: GD1b synthase | CMP-N-acetyl-beta-neuraminate(2-) + ganglioside GM1 ⇌ CMP + GD1b + H+ | cytosol | - | WP_000347237.1 or EC2860650_RS03915 | -
GD2S: GD2 synthase | N-Acetyl-D-galactosaminyl-1,4-beta-N-acetylneuraminyl-2,3-alpha-D- galactosyl-1,4-beta-D-glucosylceramide + CMP-N-acetyl-beta-neuraminate(2-) ⇌ CMP + GD2 + H+ | cytosol | - | EC2860650_RS03915 or WP_000347237.1 | -
GQ1S: GQ1 synthase | CMP-N-acetyl-beta-neuraminate(2-) + GT1a ⇌ CMP + GQ1 + H+ | cytosol | - | EC2860650_RS03915 or WP_000347237.1 | -
GT1BS: GT1b synthase | CMP-N-acetyl-beta-neuraminate(2-) + N-acetylneuraminosyl-D-galactosyl-N-acetyl-D-galactosaminyl-(N-acetylneuraminosyl)-D-galactosyl-D-glucosylceramide dianion ⇌ CMP + GT1b + H+ | cytosol | - | WP_000347237.1 or EC2860650_RS03915 | -
NEU23: Sialidase, Cytosol (Neu2) | GT1b + H2O → N-acetylneuraminate + GD1b | cytosol | - | WP_001399121.1 | -